ecoli_k12_genome (kshitijtandon/fisabio-gapseq-workshop): GDP-mannose biosynthesis
Organism: an organism or community that the file does not name
8 reactions and 4 genes.

1. D-glucose-6-phosphate aldose-ketose-isomerase (rxn00558_c0), EC 5.3.1.9
   D-glucose-6-phosphate <=> D-fructose-6-phosphate  (cytosol)
   Genes: NP_418449.1

2. D-mannose-6-phosphate aldose-ketose-isomerase (rxn00559_c0), EC 5.3.1.8
   D-mannose-6-phosphate <=> D-fructose-6-phosphate  (cytosol)
   Genes: NP_416130.3

3. beta-D-Glucose 6-phosphate ketol-isomerase (rxn02380_c0), EC 5.3.1.9
   beta-D-Glucose 6-phosphate <=> D-fructose-6-phosphate  (cytosol)
   Genes: NP_418449.1

4. D-Mannose 6-phosphate 1,6-phosphomutase (rxn01329_c0), EC 5.4.2.8, 2.7.5.7
   D-mannose-6-phosphate <=> D-Mannose1-phosphate  (cytosol)
   Genes: NP_416552.1

5. GTP:alpha-D-mannose-1-phosphate guanylyltransferase (rxn00641_c0), EC 2.7.7.13
   GTP + D-Mannose1-phosphate => PPi + GDP-mannose  (cytosol)
   Genes: NP_416553.1

6. alpha-D-Glucose 6-phosphate ketol-isomerase (rxn01977_c0), EC 5.3.1.9
   D-glucose-6-phosphate <=> beta-D-Glucose 6-phosphate  (cytosol)
   Genes: NP_418449.1

7. D-mannose-6-phosphate aldose-ketose-isomerase (rxn15270_c0), EC 5.3.1.8
   D-mannose-6-phosphate <=> 6-O-phosphonato-beta-D-fructofuranose  (cytosol)
   Genes: NP_416130.3

8. alpha-D-Glucose 6-phosphate ketol-isomerase (rxn15364_c0), EC 5.3.1.9
   6-O-phosphonato-alpha-D-glucopyranose <=> 6-O-phosphonato-beta-D-fructofuranose  (cytosol)
   Genes: NP_418449.1